Reactions with no subsystem in Bacteroidales bacterium UBA1217 (part 2 of 2)
Subsystem of 1950396.0 (lanl/friendlyNets), a genome-scale metabolic model of Bacteroidales bacterium UBA1217. It holds 208 reactions and 146 genes.

100. CTP:pyruvate 2-O-phosphotransferase (rxn00411_c0), EC 2.7.1.40
   CTP + Pyruvate → Phosphoenolpyruvate + H+ + CDP  (cytosol)
   Genes: MDA3821695.1

101. 3-(indol-3-yl)pyruvate:ferredoxin oxidoreductase (decarboxylating,CoA-indole-acetylating) (rxn07193_c0), EC 1.2.7.8
   Indolepyruvate + CoA + Oxidizedferredoxin ⇌ S-2-(Indol-3-yl)acetyl-CoA + CO2 + Reducedferredoxin  (cytosol)
   Genes: MDA3822420.1

102. isopentadecanoyl-Diacylglycerol kinase (rxn10256_c0), EC 2.7.1.107
   1,2-Diisopentadecanoyl-sn-glycerol + ATP ⇌ 1,2-diisopentadecanoyl-sn-glycerol 3-phosphate + ADP  (cytosol)
   Genes: MDA3823043.1

103. stearoyl-1-acylglycerol-3-phosphate O-acyltransferase (rxn10213_c0), EC 2.3.1.51
   strcoa + 1-octadecanoyl-sn-glycerol 3-phosphate + H+ → 1,2-dioctadecanoyl-sn-glycerol 3-phosphate + CoA  (cytosol)
   Genes: MDA3823387.1

104. CDP-diacylglycerol synthetase (n-C18:0) (rxn08311_c0), EC 2.7.7.41
   CTP + 1,2-dioctadecanoyl-sn-glycerol 3-phosphate → PPi + H+ + CDP-1,2-dioctadecanoylglycerol  (cytosol)

105. Phosphatidylserine syntase (n-C18:0) (rxn09210_c0), EC 2.7.8.8
   CDP-1,2-dioctadecanoylglycerol + L-Serine → phosphatidylserine dioctadecanoyl + CMP + 2 H+  (cytosol)
   Genes: MDA3822928.1

106. Phosphatidylserine decarboxylase (n-C18:0) (rxn09202_c0), EC 4.1.1.65
   2 H+ + phosphatidylserine dioctadecanoyl → CO2 + phosphatidylethanolamine dioctadecanoyl  (cytosol)

107. cardiolipin hydrolase (periplasm, n-C18:0) (rxn08224_c0)
   1,2-dioctadecanoyl-sn-glycerol 3-phosphate + Phosphatidylglycerol dioctadecanoyl → cardiolipin tetraoctadecanoyl + H2O  (cytosol)

108. cardiolipin synthase (periplasmic, n-C18:0) (rxn08231_c0)
   Glycerol + cardiolipin tetraoctadecanoyl → 2 Phosphatidylglycerol dioctadecanoyl  (cytosol)

109. stearoyl-cardiolipin synthase (rxn10336_c0)
   2 Phosphatidylglycerol dioctadecanoyl → Glycerol + Stearoylcardiolipin (B. subtilis)  (cytosol)

110. diacylglycerol kinase (n-C18:1) (rxn08300_c0), EC 2.7.1.107
   1,2-Diacyl-sn-glycerol dioctadec-11-enoyl + ATP ⇌ 1,2-dioctadec-11-enoyl-sn-glycerol 3-phosphate + ADP  (cytosol)
   Genes: MDA3823043.1

111. diacylglycerol kinase (n-C16:0) (rxn08297_c0), EC 2.7.1.107
   1,2-Diacyl-sn-glycerol dihexadecanoyl + ATP → 1,2-dihexadecanoyl-sn-glycerol 3-phosphate + ADP  (cytosol)
   Genes: MDA3823043.1

112. Undecaprenyl-diphospho-N-acetylmuramoyl-(N-acetylglucosamine)- (rxn03406_c0), EC 6.3.1.2
   Undecaprenyl-diphospho-N-acetylmuramoyl-(N-acetylglucosamine)-L-alanyl-D-glutamyl-L-lysyl-D-alanyl-D-alanine + ATP + NH3 → Undecaprenyl-diphospho-N-acetylmuramoyl-(N-acetylglucosamine)-L-alanyl-D-glutaminyl-L-lysyl-D-alanyl-D-alanine + ADP + Phosphate + H+  (cytosol)
   Genes: MDA3823740.1

113. 11-methyl-3-hydroxy-dodecanoyl-ACP hydro-lyase (rxn05398_c0), EC 4.2.1.0
   11-methyl-3-hydroxy-dodecanoyl-ACP ⇌ 11-methyl-trans-dodec-2-enoyl-ACP + H2O  (cytosol)
   Genes: MDA3822730.1 or MDA3821339.1

114. RNA transcription (rxn13784_c0)
   → RNA transcription  (cytosol)
   Genes: (MDA3822930.1 or MDA3821078.1 or MDA3823695.1) and (MDA3823067.1 or MDA3822393.1 or MDA3822385.1) and MDA3821172.1 and (MDA3822930.1 or MDA3821078.1 or MDA3823695.1) and MDA3823317.1 and MDA3822912.1

115. 3-hydroxyacyl-[acyl-carrier-protein] dehydratase (n-C12:1) (rxn07976_c0), EC 4.2.1.61
   (R)-3-hydroxy-cis-dodec-5-enoyl-[acyl-carrier protein] ⇌ trans-3-cis-5-dodecenoyl-[acyl-carrier protein] + H2O  (cytosol)
   Genes: MDA3822730.1 or MDA3821339.1

116. 1-hexadecanoyl-sn-glycerol 3-phosphate O-acyltransferase (n-C16:0) (rxn08086_c0), EC 2.3.1.51
   Palmitoyl-ACP + H+ + 1-hexadecanoyl-sn-glycerol 3-phosphate → ACP + 1,2-dihexadecanoyl-sn-glycerol 3-phosphate  (cytosol)
   Genes: MDA3823387.1

117. [Acyl-carrier-protein] acetyltransferase (rxn05457_c0)
   Myristoyl-CoA + ACP → CoA + Myristoyl-ACP  (cytosol)

118. 1-tetradecanoyl-sn-glycerol 3-phosphate O-acyltransferase (n-C14:0) (rxn08084_c0), EC 2.3.1.51
   Myristoyl-ACP + 1-tetradecanoyl-sn-glycerol 3-phosphate + H+ → ACP + 1,2-ditetradecanoyl-sn-glycerol 3-phosphate  (cytosol)
   Genes: MDA3823387.1

119. [Acyl-carrier-protein] acetyltransferase (rxn12933_c0)
   Lauroyl-CoA + ACP → CoA + Dodecanoyl-ACP  (cytosol)

120. 1-tetradecanoyl-sn-glycerol 3-phosphate O-acyltransferase (n-C12:0) (rxn08083_c0), EC 2.3.1.51
   Dodecanoyl-ACP + H+ + 1-dodecanoyl-sn-glycerol 3-phosphate → 1,2-didodecanoyl-sn-glycerol 3-phosphate + ACP  (cytosol)
   Genes: MDA3823387.1

121. anteisoheptadecanoyl-CDPdiacylglycerol-serine O-phosphatidyltransferase (rxn10227_c0), EC 2.7.8.8
   CDP-1,2-dianteisoheptadecanoylglycerol + L-Serine → Dianteisoheptadecanoylphosphatidylserine + CMP + 2 H+  (cytosol)
   Genes: MDA3822928.1

122. alpha-N-arabinofuranosidase (rxn09988_c0), EC 3.2.1.55
   Arabinan + 2 H2O → 3 L-Arabinose  (cytosol)
   Genes: MDA3821611.1

123. Lysophospholipase L1 (2-acylglycerophosphotidate, n-C14:1) (periplasm) (rxn08798_c0), EC 3.1.1.5
   1-tetradec-7-enoyl-sn-glycerol 3-phosphate + H2O → tetradecenoate + 2 H+ + Glycerol-3-phosphate  (cytosol)
   Genes: MDA3824025.1 or MDA3822438.1

124. 14-methyl-3-hydroxy-hexa-decanoyl-ACP hydro-lyase (rxn05381_c0), EC 4.2.1.0
   14-methyl-3-hydroxy-hexa-decanoyl-ACP ⇌ 14-methyl-trans-hexa-dec-2-enoyl-ACP + H2O  (cytosol)
   Genes: MDA3822730.1 or MDA3821339.1

125. aldehyde dehydrogenase (aminoacetaldehyde, NAD) (rxn05735_c0)
   Aminoacetaldehyde + H2O + NAD → NADH + Glycine + 2 H+  (cytosol)
   Genes: MDA3824290.1

126. aminopeptidase (rxn12643_c0), EC 3.4.13.18
   Ala-Leu + H2O → L-Alanine + L-Leucine  (cytosol)
   Genes: MDA3822632.1 or MDA3822198.1 or MDA3822198.1 or MDA3822746.1

127. 15-methyl-3-hydroxy-hexa-decanoyl-ACP hydro-lyase (rxn05406_c0), EC 4.2.1.0
   15-methyl-3-hydroxy-hexa-decanoyl-ACP ⇌ 15-methyl-trans-hexa-dec-2-enoyl-ACP + H2O  (cytosol)
   Genes: MDA3822730.1 or MDA3821339.1

128. FACOAL170(anteiso) (rxn05251_c0), EC 6.2.1.3
   fa12 + ATP + CoA → fa12coa + PPi + AMP  (cytosol)
   Genes: MDA3822228.1 or MDA3822925.1 or MDA3821412.1

129. anteisoheptadecanoyl-1-acylglycerol-3-phosphate O-acyltransferase (rxn10215_c0), EC 2.3.1.51
   1-anteisoheptadecanoyl-sn-glycerol 3-phosphate + fa12coa → CoA + H+ + 1,2-dianteisoheptadecanoyl-sn-glycerol 3-phosphate  (cytosol)
   Genes: MDA3823387.1

130. Protein biosynthesis (rxn13782_c0)
   → Protein biosynthesis  (cytosol)
   Genes: MDA3822630.1 or ((MDA3822519.1 or MDA3821758.1) and MDA3822894.1 and MDA3824032.1 and MDA3822237.1 and MDA3822743.1 and (MDA3821514.1 or MDA3823958.1) and MDA3822700.1 and MDA3824031.1 and (MDA3821861.1 or MDA3822462.1) and MDA3823306.1 and MDA3823906.1 and MDA3824033.1 and (MDA3821676.1 or MDA3824283.1) and MDA3821008.1 and MDA3824034.1 and (MDA3823301.1 or MDA3823300.1) and (MDA3822437.1 or MDA3821149.1) and MDA3824029.1 and MDA3822821.1 and MDA3822631.1 and MDA3822468.1 and MDA3822744.1 and (MDA3823969.1 or MDA3821538.1 or MDA3824187.1) and MDA3824128.1 and MDA3822077.1 and MDA3824186.1 and MDA3824030.1 and MDA3822238.1) or MDA3824008.1

131. polyphosphate kinase (rxn09176_c0), EC 2.7.4.1
   ATP + Phosphate ⇌ ADP + PPi  (cytosol)
   Genes: MDA3822864.1

132. Phosphatidylserine syntase (n-C12:0) (rxn09205_c0), EC 2.7.8.8
   CDP-1,2-didodecanoylglycerol + L-Serine → phosphatidylserine didodecanoyl + CMP + 2 H+  (cytosol)
   Genes: MDA3822928.1

133. aldehyde dehydrogenase (glyoxylate, NAD) (rxn05734_c0)
   Glyoxalate + H2O + NAD ⇌ Oxalate + NADH + 2 H+  (cytosol)
   Genes: MDA3824290.1

134. 1-tetradec-7-enoyl-sn-glycerol 3-phosphate O-acyltransferase (n-C14:1) (rxn08085_c0), EC 2.3.1.51
   Tetradecenoyl-ACP + H+ + 1-tetradec-7-enoyl-sn-glycerol 3-phosphate → ACP + 1,2-ditetradec-7-enoyl-sn-glycerol 3-phosphate  (cytosol)
   Genes: MDA3823387.1

135. N-Acetyl-D-glucosamine(anhydrous)N-Acetylmuramyl-tripeptide amidase (rxn08073_c0)
   N-Acetyl-D-glucosamine(anhydrous)N-Acetylmuramyl-tripeptide + H2O ⇌ L-alanine-D-glutamate-meso-2,6-diaminoheptanedioate + N-Acetyl-D-glucosamine(anhydrous)N-Acetylmuramic acid  (cytosol)
   Genes: MDA3821584.1

136. anhydrous-N-Acetylmuramyl-tripeptide amidase (rxn08123_c0)
   1,6-anhydrous-N-Acetylmuramyl-tripeptide + H2O ⇌ L-alanine-D-glutamate-meso-2,6-diaminoheptanedioate + 1,6-anhydrous-N-Acetylmuramate  (cytosol)
   Genes: MDA3821584.1

137. 1,6-anhydrous-N-Acetylmuramate kinase (rxn08136_c0)
   1,6-anhydrous-N-Acetylmuramate + H2O + ATP → MurNAc 6-phosphate + ADP  (cytosol)
   Genes: MDA3823008.1

138. anhydrous-N-Acetylmuramyl-tetrapeptide amidase (rxn08124_c0)
   1,6-anhydrous-N-Acetylmuramyl-tetrapeptide + H2O ⇌ L-alanine-D-glutamate-meso-2,6-diaminoheptanedioate-D-alanine + 1,6-anhydrous-N-Acetylmuramate  (cytosol)
   Genes: MDA3821584.1

139. N-Acetyl-D-glucosamine(anhydrous)N-Acetylmuramyl-tetrapeptide amidase (rxn08076_c0)
   N-Acetyl-D-glucosamine(anhydrous)N-Acetylmuramyl-tetrapeptide + H2O ⇌ L-alanine-D-glutamate-meso-2,6-diaminoheptanedioate-D-alanine + N-Acetyl-D-glucosamine(anhydrous)N-Acetylmuramic acid  (cytosol)
   Genes: MDA3821584.1

140. isohexadecanoyl-Diacylglycerol kinase (rxn10258_c0), EC 2.7.1.107
   1,2-Diisohexadecanoyl-sn-glycerol + ATP → 1,2-diisohexadecanoyl-sn-glycerol 3-phosphate + ADP  (cytosol)
   Genes: MDA3823043.1

141. Lysophospholipase L2 (2-acylglycerophosphoglycerol, n-C14:1) (rxn08847_c0), EC 3.1.1.5
   2-Acyl-sn-glycero-3-phosphoglycerol tetradec-7-enoyl + H2O → H+ + Glycerophosphoglycerol + tetradecenoate  (cytosol)
   Genes: MDA3824025.1 or MDA3822438.1

142. diacylglycerol kinase (n-C18:0) (rxn08299_c0), EC 2.7.1.107
   1,2-Diacyl-sn-glycerol dioctadecanoyl + ATP → ADP + 1,2-dioctadecanoyl-sn-glycerol 3-phosphate  (cytosol)
   Genes: MDA3823043.1

143. ATP:D-fructose 6-phosphotransferase (rxn00547_c0), EC 2.7.1.1, 2.7.1.4
   D-Fructose + ATP → ADP + H+ + D-fructose-6-phosphate  (cytosol)
   Genes: MDA3822540.1

144. D-mannose-6-phosphate aldose-ketose-isomerase (rxn00559_c0), EC 5.3.1.8
   D-mannose-6-phosphate ⇌ D-fructose-6-phosphate  (cytosol)
   Genes: MDA3824005.1

145. 1-octadec-7-enoyl-sn-glycerol 3-phosphate O-acyltransferase (n-C18:1) (rxn08089_c0), EC 2.3.1.51
   Octadecenoyl-ACP + H+ + 1-octadec-11-enoyl-sn-glycerol 3-phosphate → ACP + 1,2-dioctadec-11-enoyl-sn-glycerol 3-phosphate  (cytosol)
   Genes: MDA3823387.1

146. isoheptadecanoyl-Diacylglycerol kinase (rxn10253_c0), EC 2.7.1.107
   1,2-Diisoheptadecanoyl-sn-glycerol + ATP ⇌ ADP + 1,2-diisoheptadecanoyl-sn-glycerol 3-phosphate  (cytosol)
   Genes: MDA3823043.1

147. 3-hydroxyacyl-[acyl-carrier-protein] dehydratase (n-C18:0) (rxn07979_c0), EC 4.2.1.61
   R-3-Hydroxyoctadecanoyl-acyl-carrierprotein- ⇌ trans-octadec-2-enoyl-[acyl-carrier protein] + H2O  (cytosol)
   Genes: MDA3822730.1 or MDA3821339.1

148. 10-methyl-3-hydroxy-dodecanoyl-ACP hydro-lyase (rxn05373_c0), EC 4.2.1.0
   10-methyl-3-hydroxy-dodecanoyl-ACP ⇌ 10-methyl-trans-dodec-2-enoyl-ACP + H2O  (cytosol)
   Genes: MDA3822730.1 or MDA3821339.1

149. 3-Oxooctodecanoyl-ACP:malonyl-[acyl-carrier-protein] C-acyltransferase (decarboxylating) (rxn05460_c0), EC 2.3.1.0
   hexadecanoyl-acp + Malonyl-acyl-carrierprotein- → 3-Oxooctodecanoyl-ACP + CO2 + ACP  (cytosol)
   Genes: MDA3823424.1

150. L-Lactate dehydrogenase (menaquinone) (rxn08793_c0), EC 1.1.2.3
   L-Lactate + Menaquinone 8 → Pyruvate + Menaquinol 8  (cytosol)
   Genes: MDA3822719.1

151. trehalose 6-phosphate:phosphate b-D-glucosyltransferase (rxn04020_c0), EC 2.4.1.216
   Phosphate + Trehalose 6-phosphate ⇌ D-glucose-6-phosphate + beta-D-Glucose 1-phosphate  (cytosol)
   Genes: MDA3821785.1

152. Lysophospholipase L2 (2-acylglycerophosphoethanolamine, n-C14:1) (rxn08840_c0), EC 3.1.1.5
   2-Acyl-sn-glycero-3-phosphoethanolamine tetradec-7-enoyl + H2O → H+ + Glycerophosphoethanolamine + tetradecenoate  (cytosol)
   Genes: MDA3824025.1 or MDA3822438.1

153. FACOAL140(ISO) (rxn05247_c0), EC 6.2.1.3
   fa1 + ATP + CoA → PPi + AMP + fa1coa  (cytosol)
   Genes: MDA3822228.1 or MDA3822925.1 or MDA3821412.1

154. isotetradecanoyl-1-acylglycerol-3-phosphate O-acyltransferase (rxn10216_c0), EC 2.3.1.51
   fa1coa + 1-isotetradecanoyl-sn-glycerol 3-phosphate → 1,2-diisotetradecanoyl-sn-glycerol 3-phosphate + CoA + H+  (cytosol)
   Genes: MDA3823387.1

155. isotetradecanoyl-Diacylglycerol kinase (rxn10255_c0), EC 2.7.1.107
   1,2-Diisotetradecanoyl-sn-glycerol + ATP ⇌ ADP + 1,2-diisotetradecanoyl-sn-glycerol 3-phosphate  (cytosol)
   Genes: MDA3823043.1

156. isopentadecanoyl-CDPdiacylglycerol-serine O-phosphatidyltransferase (rxn10229_c0), EC 2.7.8.8
   CDP-1,2-diisopentadecanoylglycerol + L-Serine → Diisopentadecanoylphosphatidylserine + CMP + 2 H+  (cytosol)
   Genes: MDA3822928.1

157. 1-octadecanoyl-sn-glycerol 3-phosphate O-acyltransferase (n-C18:0) (rxn08088_c0), EC 2.3.1.51
   Octadecanoyl-ACP + 2 H+ + 1-octadecanoyl-sn-glycerol 3-phosphate → ACP + 1,2-dioctadecanoyl-sn-glycerol 3-phosphate  (cytosol)
   Genes: MDA3823387.1

158. 1-hexadec-7-enoyl-sn-glycerol 3-phosphate O-acyltransferase (n-C16:1) (rxn08087_c0), EC 2.3.1.51
   Hexadecenoyl-ACP + 1-hexadec-9-enoyl-sn-glycerol 3-phosphate + H+ → 1,2-dihexadec-9-enoyl-sn-glycerol 3-phosphate + ACP  (cytosol)
   Genes: MDA3823387.1

159. trans-Octodec-2-enoyl-ACP hydro-lyase (rxn05462_c0), EC 4.2.1.0
   3-Hydroxyoctodecanoyl-ACP ⇌ trans-Octodec-2-enoyl-ACP + H2O  (cytosol)
   Genes: MDA3822730.1 or MDA3821339.1

160. isoheptadecanoyl-CDPdiacylglycerol-serine O-phosphatidyltransferase (rxn10226_c0), EC 2.7.8.8
   CDP-1,2-diisoheptadecanoylglycerol + L-Serine → Diisoheptadecanoylphosphatidylserine + CMP + 2 H+  (cytosol)
   Genes: MDA3822928.1

161. Phosphatidylserine syntase (n-C18:1) (rxn09211_c0), EC 2.7.8.8
   CDP-1,2-dioctadec-11-enoylglycerol + L-Serine → phosphatidylserine dioctadec-11-enoyl + CMP + 2 H+  (cytosol)
   Genes: MDA3822928.1

162. 4a-hydroxytetrahydrobiopterin hydro-lyase (rxn03236_c0), EC 4.2.1.96
   4a-Hydroxytetrahydrobiopterin ⇌ H2O + Dihydrobiopterin  (cytosol)
   Genes: MDA3821755.1

163. FACOAL170(ISO) (rxn05252_c0), EC 6.2.1.3
   fa11 + ATP + CoA → PPi + AMP + fa11coa  (cytosol)
   Genes: MDA3822228.1 or MDA3822925.1 or MDA3821412.1

164. isoheptadecanoyl-1-acylglycerol-3-phosphate O-acyltransferase (rxn10214_c0), EC 2.3.1.51
   fa11coa + 1-isoheptadecanoyl-sn-glycerol 3-phosphate → 1,2-diisoheptadecanoyl-sn-glycerol 3-phosphate + CoA + H+  (cytosol)
   Genes: MDA3823387.1

165. Lysophospholipase L1 (2-acylglycerophosphoethanolamine, n-C18:0) (periplasm) (rxn08808_c0), EC 3.1.1.5
   H2O + H+ + L-2-Lysophosphatidylethanolamine → Glycerophosphoethanolamine + ocdca  (cytosol)
   Genes: MDA3824025.1 or MDA3822438.1

166. 4-methyl-3-hydroxy-hexanoyl-ACP hydro-lyase (rxn05361_c0), EC 4.2.1.0
   4-methyl-3-hydroxy-hexanoyl-ACP ⇌ 4-methyl-trans-hex-2-enoyl-ACP + H2O  (cytosol)
   Genes: MDA3822730.1 or MDA3821339.1

167. FACOAL150(ISO) (rxn05249_c0), EC 6.2.1.3
   fa3 + ATP + CoA → PPi + AMP + fa3coa  (cytosol)
   Genes: MDA3822228.1 or MDA3822925.1 or MDA3821412.1

168. isopentadecanoyl-1-acylglycerol-3-phosphate O-acyltransferase (rxn10217_c0), EC 2.3.1.51
   fa3coa + 1-isopentadecanoyl-sn-glycerol 3-phosphate → CoA + H+ + 1,2-diisopentadecanoyl-sn-glycerol 3-phosphate  (cytosol)
   Genes: MDA3823387.1

169. Dihydrolipoamide:NAD+ oxidoreductase (rxn01241_c0), EC 1.8.1.4
   NAD + Dihydrolipoamide ⇌ NADH + H+ + Lipoamide  (cytosol)
   Genes: MDA3822126.1

170. Lysophospholipase L2 (2-acylglycerophosphotidate, n-C14:1) (rxn08819_c0), EC 3.1.1.5
   2-tetradec-7-enoyl-sn-glycerol 3-phosphate + H2O → 2 H+ + Glycerol-3-phosphate + tetradecenoate  (cytosol)
   Genes: MDA3824025.1 or MDA3822438.1

171. myristoyl-1-acylglycerol-3-phosphate O-acyltransferase (rxn10212_c0), EC 2.3.1.51
   H+ + Myristoyl-CoA + 1-tetradecanoyl-sn-glycerol 3-phosphate → CoA + 1,2-ditetradecanoyl-sn-glycerol 3-phosphate  (cytosol)
   Genes: MDA3823387.1

172. diacylglycerol kinase (n-C12:0) (rxn08294_c0), EC 2.7.1.107
   1,2-Diacyl-sn-glycerol didodecanoyl + ATP → ADP + 1,2-didodecanoyl-sn-glycerol 3-phosphate  (cytosol)
   Genes: MDA3823043.1

173. Undecaprenyl-diphospho-N-acetylmuramoyl-(N-acetylglucosamine)- (rxn03409_c0), EC 6.3.1.2
   Undecaprenyl-diphospho-N-acetylmuramoyl--N-acetylglucosamine-L-ala-D-glu-meso-2-6-diaminopimeloyl-D-ala-D-ala + ATP + NH3 → Undecaprenyl-diphospho-N-acetylmuramoyl-(N-acetylglucosamine)-L-alanyl-D-glutaminyl-meso-2,6-diaminopimeloyl-D-alanyl-D-alanine + ADP + Phosphate + H+  (cytosol)
   Genes: MDA3823740.1

174. 3-hydroxyacyl-[acyl-carrier-protein] dehydratase (n-C14:1) (rxn07977_c0), EC 4.2.1.61
   (R)-3-hydroxy-cis-myristol-7-eoyl-[acyl-carrier protein] ⇌ trans-3-cis-7-myristoleoyl-[acyl-carrier protein] + H2O  (cytosol)
   Genes: MDA3822730.1 or MDA3821339.1

175. Phosphatidylserine syntase (n-C14:1) (rxn09207_c0), EC 2.7.8.8
   CDP-1,2-ditetradec-7-enoylglycerol + L-Serine → phosphatidylserine ditetradec-7-enoyl + CMP + 2 H+  (cytosol)
   Genes: MDA3822928.1

176. protein-dithiol:NADP+ oxidoreductase (rxn06526_c0), EC 1.8.1.8
   Protein dithiol + NADP ⇌ Protein disulfide + NADPH + H+  (cytosol)
   Genes: MDA3821646.1

177. 4-amino-2-methyl-5-phosphomethylpyrimidine synthetase (rxn08131_c0)
   H2O + NAD + AIR ⇌ 4-Amino-5-phosphomethyl-2-methylpyrimidine + NADH + 2 Formate + 4 H+  (cytosol)
   Genes: MDA3823992.1

178. polyphosphate kinase (rxn00104_c0), EC 2.7.4.1
   ATP + PPi + H+ ⇌ ADP + Triphosphate  (cytosol)
   Genes: MDA3822864.1

179. adenylate kinase (Inorganic triphosphate) (rxn10052_c0)
   AMP + Triphosphate ⇌ ADP + PPi  (cytosol)
   Genes: MDA3822785.1

180. rxn42230_c0, EC 2.5.1.17
   Reduced-Flavoproteins + 2 Cbi(II) + 2 ATP ⇌ Oxidized-Flavoproteins + 3 H+ + 2 Triphosphate + 2 Adenosyl cobinamide  (cytosol)
   Genes: MDA3821715.1

181. Phosphatidylserine syntase (n-C16:0) (rxn09208_c0), EC 2.7.8.8
   CDP-1,2-dihexadecanoylglycerol + L-Serine → phosphatidylserine dihexadecanoyl + CMP + 2 H+  (cytosol)
   Genes: MDA3822928.1

182. palmitoyl-1-acylglycerol-3-phosphate O-acyltransferase (rxn10211_c0), EC 2.3.1.51
   Palmitoyl-CoA + 1-hexadecanoyl-sn-glycerol 3-phosphate → CoA + 1,2-dihexadecanoyl-sn-glycerol 3-phosphate  (cytosol)
   Genes: MDA3823387.1

183. Nucleoside triphosphate pyrophosphorylase (dttp) (rxn09014_c0), EC 3.6.1.-
   H2O + TTP → PPi + 2 H+ + dTMP  (cytosol)
   Genes: MDA3821588.1

184. diacylglycerol kinase (n-C14:0) (rxn08295_c0), EC 2.7.1.107
   1,2-Diacyl-sn-glycerol ditetradecanoyl + ATP → ADP + 1,2-ditetradecanoyl-sn-glycerol 3-phosphate  (cytosol)
   Genes: MDA3823043.1

185. (S)-2-Aceto-2-hydroxybutanoate pyruvate-lyase (carboxylating) (rxn03194_c0), EC 2.2.1.6
   2-Oxobutyrate + 2-Hydroxyethyl-ThPP ⇌ TPP + 2-Aceto-2-hydroxybutanoate  (cytosol)
   Genes: MDA3824012.1 and (MDA3821356.1 or MDA3821849.1 or MDA3824011.1)

186. 4-(phosphonooxy)threonine:NAD oxidoreductase (rxn11663_c0), EC 1.1.1.262
   NAD + 4-(Phosphonooxy)-threonine → 3-Amino-2-oxopropyl phosphate + NADH + CO2  (cytosol)
   Genes: MDA3822424.1

187. diacylglycerol kinase (n-C16:1) (rxn08298_c0), EC 2.7.1.107
   1,2-Diacyl-sn-glycerol dihexadec-9-enoyl + ATP → ADP + 1,2-dihexadec-9-enoyl-sn-glycerol 3-phosphate  (cytosol)
   Genes: MDA3823043.1

188. rxn04132 (rxn04132_c0)
   5-Hydroxyisourate + H2O → CO2 + H+ + (R)-Allantoin  (cytosol)

189. rxn04133 (rxn04133_c0)
   H2O + 5-Hydroxyisourate → Allantoin + CO2 + H+  (cytosol)

190. RXN-13329 (rxn23589_c0)
   NH3 + Glyoxalate → H2O + Iminoglycine  (cytosol)

191. rxn12008 (rxn12008_c0), EC 2.5.1.-
   all-trans-Heptaprenyl diphosphate + Isopentenyldiphosphate → PPi + H+ + Farnesylfarnesylgeraniol  (cytosol)

192. biotin synthase (rxn00796_c0)
   2 S + Dethiobiotin → H+ + BIOT + H2S  (cytosol)

193. LPS heptose kinase I (LPS core synthesis) (rxn08708_c0)
   ATP + heptosyl-heptosyl-kdo2-lipidA → phospho-heptosyl-heptosyl-kdo2-lipidA + ADP + 4 H+  (cytosol)

194. heptosyltransferase III (LPS core synthesis) (rxn08712_c0)
   ADP-L-glycero-D-manno-heptose + phospho-heptosyl-heptosyl-kdo2-lipidA → ADP + heptosyl-phospho-heptosyl-heptosyl-kdo2-lipidA  (cytosol)

195. LPS heptose kinase II (LPS core synthesis) (rxn08709_c0)
   heptosyl-phospho-heptosyl-heptosyl-kdo2-lipidA + ATP → phospho-heptosyl-phospho-heptosyl-heptosyl-kdo2-lipidA + ADP + H+  (cytosol)

196. 3-deoxy-D-manno-octulosonic acid transferase III (LPS core biosynthesis) (rxn08954_c0)
   CMP-KDO + phospho-heptosyl-phospho-heptosyl-heptosyl-kdo2-lipidA → CMP + H+ + kdo-phospho-heptosyl-phospho-heptosyl-heptosyl-kdo2-lipidA  (cytosol)

197. rhamnosyltransferase I (LPS core biosynthesis) (rxn09225_c0)
   dTDP-rhamnose + kdo-phospho-heptosyl-phospho-heptosyl-heptosyl-kdo2-lipidA + 4 H+ → inner core oligosaccharide lipid A + dTDP  (cytosol)

198. glucosyltransferase I (LPS core synthesis) (rxn08618_c0)
   UDP-glucose + inner core oligosaccharide lipid A → UDP + 4 H+ + glucosyl-inner core oligosaccharide lipid A  (cytosol)

199. galactosyltransferase I (LPS core synthesis) (rxn08583_c0)
   glucosyl-inner core oligosaccharide lipid A + UDP-glucose → galactosyl-glucosyl-inner core oligosaccharide lipid A + UDP  (cytosol)

200. glucosyltransferase II (LPS core synthesis) (rxn08619_c0)
   UDP-glucose + galactosyl-glucosyl-inner core oligosaccharide lipid A → UDP + glucosyl-galactosyl-glucosyl-inner core oligosaccharide lipid A  (cytosol)

201. glucosyltransferase III (LPS core synthesis) (rxn08620_c0)
   glucosyl-galactosyl-glucosyl-inner core oligosaccharide lipid A + UDP-glucose → UDP + glucosyl-glucosyl-galactosyl-glucosyl-inner core oligosaccharide lipid A  (cytosol)

202. heptosyltransferase IV (LPS core synthesis) (rxn08713_c0)
   glucosyl-glucosyl-galactosyl-glucosyl-inner core oligosaccharide lipid A + ADP-L-glycero-D-manno-heptose → ADP + core oligosaccharide lipid A  (cytosol)

203. Adenosine 3',5'-bisphosphate 3'-phosphohydrolase (rxn00137_c0), EC 3.1.3.7
   H2O + Adenosine 3-5-bisphosphate → Phosphate + AMP  (cytosol)

204. riboflavin synthase alpha chain (rxn11279_c0)
   5-Amino-6--5-phosphoribitylaminouracil + 4--1-D-Ribitylamino-5-aminouracil → Phosphate + 2 6-7-Dimethyl-8--1-D-ribityllumazine  (cytosol)

205. biotin-carboxyl-carrier-protein:carbon-dioxide ligase (ADP-forming) (rxn06672_c0), EC 6.3.4.14
   H2CO3 + Holo-[carboxylase] + ATP → Carboxybiotin-carboxyl-carrier protein + ADP + Phosphate + H+  (cytosol)
   Genes: MDA3823439.1

206. Acetyl-CoA:carbon-dioxide ligase (ADP-forming) (rxn06673_c0), EC 6.4.1.2
   Acetyl-CoA + Carboxybiotin-carboxyl-carrier protein → Malonyl-CoA + Holo-[carboxylase]  (cytosol)
   Genes: (MDA3823438.1 or MDA3823136.1) and (MDA3823438.1 or MDA3823136.1)

207. quinone reductase (rxn08976_c0), EC 1.6.5.2, 1.6.5.3
   2-Demethylmenaquinone 8 + NADH + H+ → NAD + 2-Demethylmenaquinol 8  (cytosol)
   Genes: MDA3823234.1

208. fumarate reductase (rxn08528_c0), EC 1.3.99.1
   Fumarate + 2-Demethylmenaquinol 8 → Succinate + 2-Demethylmenaquinone 8  (cytosol)